Path2Models BMID000000142540: Purine metabolism
Organism: Mycobacterium tuberculosis str. Beijing/NITR203
71 reactions and 59 genes.
The model assigns no subsystems; reactions are grouped by the KEGG pathway of their KEGG reaction, so a group may be only a fragment of its pathway. Arrows are two-way because the pipeline did not curate directions.

1. ATP:pyruvate 2-O-phosphotransferase (MNXR4545_i), EC 2.7.1.40
   pyruvate + ATP <=> H(+) + ADP + phosphoenolpyruvate  (intracellular)
   Genes: J112_08655 or J112_13135

2. GTP:pyruvate 2-O-phosphotransferase (MNXR59149_i), EC 2.7.1.40
   H(+) + pyruvate + GTP <=> H(+) + GDP(2-) + phosphoenolpyruvate  (intracellular)
   Genes: J112_08655 or J112_13135

3. 2'-Deoxyguanosine 5'-diphosphate:oxidized-thioredoxin 2'-oxidoreductase (MNXR55888_i), EC 1.17.4.1
   thioredoxin + GDP(2-) <=> thioredoxin disulfide + H2O + dGDP  (intracellular)
   Genes: J112_01265 or J112_03055 or J112_10555 or J112_16330 or J112_16345

4. ATP:dGMP phosphotransferase (MNXR55214_i), EC 2.7.4.12, 2.7.4.8
   dGDP + ADP <=> ATP + dGMP(2-)  (intracellular)
   Genes: J112_07485

5. 2'-Deoxyguanosine 5'-triphosphate diphosphohydrolase (MNXR3894_i), EC 3.5.4.25, 3.6.1.-, 3.6.1.19, 3.6.1.23, 3.6.1.55, 3.6.1.56
   H2O + dGTP(3-) <=> H(+) + diphosphate(3-) + dGMP(2-)  (intracellular)
   Genes: J112_05505 or J112_07230

6. 5-phosphoribosylamine:diphosphate phospho-alpha-D-ribosyltransferase (glutamate-amidating) (MNXR55597_i), EC 2.4.2.14
   H2O + L-glutamine zwitterion + 5-phosphoribosyl diphosphate <=> diphosphate(3-) + 5-phosphonato-D-ribosylaminium(1-) + L-glutamate  (intracellular)
   Genes: J112_04340

7. Xanthosine-5'-phosphate:L-glutamine amido-ligase (AMP-forming) (MNXR32727_i), EC 6.3.4.1, 6.3.5.2
   H2O + 5'-xanthylate(2-) + ATP + L-glutamine zwitterion <=> 2 H(+) + diphosphate(3-) + GMP(3-) + AMP + L-glutamate  (intracellular)
   Genes: J112_18275

8. 5'-Phosphoribosylformylglycinamide:L-glutamine amido-ligase (ADP-forming) (MNXR55855_i), EC 6.3.5.3
   H2O + ATP + L-glutamine zwitterion + N(2)-formyl-N(1)-(5-phospho-D-ribosyl)glycinamide(2-) <=> H(+) + 2-(Formamido)-N1-(5-prime-phosphoribosyl)acetamidine + ADP + L-glutamate + phosphate  (intracellular)
   Genes: J112_04235 or J112_04240 or J112_04315

9. 2-(Formamido)-N1-(5-phosphoribosyl)acetamidine cyclo-ligase (ADP-forming) (MNXR55853_i), EC 6.3.3.1
   H(+) + ATP + 2-(Formamido)-N1-(5-prime-phosphoribosyl)acetamidine <=> H(+) + 5-amino-1-(5-phosphonato-D-ribosyl)imidazol-3-ium + ADP + phosphate  (intracellular)
   Genes: J112_04345

10. 5-amino-1-(5-phospho-D-ribosyl)imidazole:carbon-dioxide ligase (ADP-forming) (MNXR590_i), EC 6.3.4.18
   2 H(+) + 5-carboxylatoamino-1-(5-O-phosphonato-D-ribosyl)imidazole(3-) + ADP + phosphate <=> ATP + 5-amino-1-(5-phosphonato-D-ribosyl)imidazol-3-ium + bicarbonate  (intracellular)
   Genes: J112_17610

11. Xanthosine-5'-phosphate:ammonia ligase (AMP-forming) (MNXR2788_i), EC 6.3.4.1, 6.3.5.2
   2 H(+) + diphosphate(3-) + GMP(3-) + AMP <=> NH4(+) + 5'-xanthylate(2-) + ATP  (intracellular)
   Genes: J112_18275

12. Deoxyadenosine aminohydrolase (MNXR1403_i), EC 3.5.4.17, 3.5.4.4
   H(+) + H2O + 2'-deoxyadenosine <=> NH4(+) + 2'-deoxyinosine  (intracellular)
   Genes: J112_17805

13. Deoxyinosine:orthophosphate ribosyltransferase (MNXR4527_i), EC 2.4.2.1, 2.4.2.4
   hypoxanthine + 2-deoxy-alpha-D-ribose 1-phosphate(2-) <=> phosphate + 2'-deoxyinosine  (intracellular)
   Genes: J112_17765

14. Adenosine aminohydrolase (MNXR466_i), EC 3.5.4.4
   H(+) + H2O + adenosine <=> NH4(+) + inosine  (intracellular)
   Genes: J112_17805

15. inosine:phosphate alpha-D-ribosyltransferase (MNXR4526_i), EC 2.4.2.1, 2.4.2.15, 2.4.2.44
   hypoxanthine + alpha-D-ribose 1-phosphate(2-) <=> inosine + phosphate  (intracellular)
   Genes: J112_17765

16. Urea amidohydrolase (MNXR5297_i), EC 3.5.1.5
   2 H(+) + urea + H2O <=> CO(2) + 2 NH4(+)  (intracellular)
   Genes: J112_09855 or J112_09860 or J112_09865

17. IMP:NAD+ oxidoreductase (MNXR3100_i), EC 1.1.1.205
   H(+) + NADH(2-) + 5'-xanthylate(2-) <=> IMP(2-) + H2O + NAD(+)  (intracellular)
   Genes: J112_09830 or J112_18345

18. IMP:L-aspartate ligase (GDP-forming) (MNXR54990_i), EC 6.3.4.4
   H(+) + IMP(2-) + L-aspartate(1-) + GTP <=> 2 H(+) + GDP(2-) + N(6)-(1,2-dicarboxylatoethyl)-AMP(4-) + phosphate  (intracellular)
   Genes: J112_01920

19. N6-(1,2-dicarboxyethyl)AMP AMP-lyase (fumarate-forming) (MNXR514_i), EC 4.3.2.2
   AMP + fumarate(2-) <=> N(6)-(1,2-dicarboxylatoethyl)-AMP(4-)  (intracellular)
   Genes: J112_04175

20. ATP:GMP phosphotransferase (MNXR55568_i), EC 2.7.4.8
   H(+) + GMP(3-) + ATP <=> GDP(2-) + ADP  (intracellular)
   Genes: J112_07485

21. polyribonucleotide:phosphate guanylyltransferase (MNXR59154_i), EC 2.7.7.8
   A 3'-phosphopolynucleotide + phosphate <=> GDP(2-) + A 3'-phosphopolynucleotide  (intracellular)
   Genes: J112_14900

22. polyribonucleotide:phosphate adenylyltransferase (MNXR59152_i), EC 2.7.7.8
   A 3'-phosphopolynucleotide + phosphate <=> A 3'-phosphopolynucleotide + ADP  (intracellular)
   Genes: J112_14900

23. ATP:polynucleotide adenylyltransferase (MNXR59150_i), EC 2.7.7.19, 2.7.7.48, 2.7.7.6
   ATP + A 3'-phosphopolynucleotide <=> diphosphate(3-) + A 3'-phosphopolynucleotide  (intracellular)
   Genes: J112_03570 or J112_03575 or J112_07490 or J112_18600

24. GTP:RNA guanylyltransferase (DNA-directed) (MNXR59156_i), EC 2.7.7.48, 2.7.7.6
   A 3'-phosphopolynucleotide + GTP <=> diphosphate(3-) + A 3'-phosphopolynucleotide  (intracellular)
   Genes: J112_03570 or J112_03575 or J112_07490 or J112_18600

25. Deoxyadenosine 5'-triphosphate:DNA deoxynucleotidyltransferase (DNA-directed) (MNXR14582_i), EC 2.7.7.7
   diphosphate(3-) + DNA <=> dATP + DNA  (intracellular)
   Genes: J112_00010 or J112_08300 or J112_08715 or J112_11755 or J112_12945 or J112_19590 or J112_19945 or J112_19995

26. ATP:dADP phosphotransferase (MNXR55765_i), EC 2.7.4.6
   ATP + dADP <=> dATP + ADP  (intracellular)
   Genes: J112_13135 or J112_08655

27. dATP:pyruvate 2-O-phosphotransferase (MNXR59224_i), EC 2.7.1.40
   pyruvate + dATP <=> H(+) + dADP + phosphoenolpyruvate  (intracellular)
   Genes: J112_08655 or J112_13135

28. 2'-Deoxyadenosine 5'-diphosphate:oxidized-thioredoxin 2'-oxidoreductase (MNXR55886_i), EC 1.17.4.1
   thioredoxin + ADP <=> thioredoxin disulfide + H2O + dADP  (intracellular)
   Genes: J112_01265 or J112_03055 or J112_10555 or J112_16330 or J112_16345

29. ATP:dAMP phosphotransferase (MNXR55198_i), EC 2.7.4.11, 2.7.4.3
   dADP + ADP <=> ATP + dAMP  (intracellular)
   Genes: J112_03915

30. dGTP:pyruvate 2-O-phosphotransferase (MNXR59293_i), EC 2.7.1.40
   pyruvate + dGTP(3-) <=> H(+) + dGDP + phosphoenolpyruvate  (intracellular)
   Genes: J112_08655 or J112_13135

31. ATP:dGDP phosphotransferase (MNXR55762_i), EC 2.7.4.6
   H(+) + ATP + dGDP <=> dGTP(3-) + ADP  (intracellular)
   Genes: J112_13135 or J112_08655

32. Deoxyguanosine 5'-triphosphate:DNA deoxynucleotidyltransferase (DNA-directed) (MNXR14583_i), EC 2.7.7.7
   diphosphate(3-) + DNA <=> dGTP(3-) + DNA  (intracellular)
   Genes: J112_00010 or J112_08300 or J112_08715 or J112_11755 or J112_12945 or J112_19590 or J112_19945 or J112_19995

33. dGTP triphosphohydrolase (MNXR3905_i), EC 3.1.5.1
   H2O + dGTP(3-) <=> H(+) + triphosphate(4-) + 2'-deoxyguanosine  (intracellular)
   Genes: J112_12575

34. Deoxyguanosine:orthophosphate ribosyltransferase (MNXR4525_i), EC 2.4.2.1, 2.4.2.4
   guanine + 2-deoxy-alpha-D-ribose 1-phosphate(2-) <=> 2'-deoxyguanosine + phosphate  (intracellular)
   Genes: J112_17765

35. AMP:diphosphate phospho-D-ribosyltransferase (MNXR54984_i), EC 2.4.2.7, 2.4.2.8
   adenine + 5-phosphoribosyl diphosphate <=> diphosphate(3-) + AMP  (intracellular)
   Genes: J112_13860

36. IMP:diphosphate phospho-D-ribosyltransferase (MNXR55640_i), EC 2.4.2.8
   hypoxanthine + 5-phosphoribosyl diphosphate <=> diphosphate(3-) + IMP(2-)  (intracellular)
   Genes: J112_19485

37. Inosine 5'-triphosphate pyrophosphohydrolase (MNXR3904_i), EC 3.6.1.-, 3.6.1.19, 3.6.1.8
   H2O + ITP(3-) <=> H(+) + diphosphate(3-) + IMP(2-)  (intracellular)
   Genes: J112_05505 or J112_07230

38. IMP 1,2-hydrolase (decyclizing) (MNXR3099_i), EC 2.1.2.3, 3.5.4.10
   IMP(2-) + H2O <=> 5-formamido-1-(5-phospho-D-ribosyl)imidazole-4-carboxamide(2-)  (intracellular)
   Genes: J112_05165

39. 10-Formyltetrahydrofolate:5'-phosphoribosyl-5-amino-4-imidazolecarboxamide formyltransferase (MNXR588_i), EC 2.1.2.3
   10-formyltetrahydrofolate(2-) + 5-amino-1-(5-phospho-D-ribosyl)imidazole-4-carboxamide(2-) <=> 5-formamido-1-(5-phospho-D-ribosyl)imidazole-4-carboxamide(2-) + (6S)-5,6,7,8-tetrahydrofolate  (intracellular)
   Genes: J112_05165 or J112_02080 or J112_05160

40. 5-formaminoimidazole-4-carboxamide-1-beta-D-ribofuranosyl 5'-monophosphate synthetase (MNXR589_i), EC 6.3.4.-
   ATP + 5-amino-1-(5-phospho-D-ribosyl)imidazole-4-carboxamide(2-) + formate <=> 5-formamido-1-(5-phospho-D-ribosyl)imidazole-4-carboxamide(2-) + ADP + phosphate  (intracellular)
   Genes: J112_05165

41. 10-Formyltetrahydrofolate:5'-phosphoribosylglycinamide formyltransferase (MNXR2551_i), EC 2.1.2.2
   H(+) + N(2)-formyl-N(1)-(5-phospho-D-ribosyl)glycinamide(2-) + (6S)-5,6,7,8-tetrahydrofolate <=> 10-formyltetrahydrofolate(2-) + N(1)-(5-phospho-D-ribosyl)glycinamide(1-)  (intracellular)
   Genes: J112_02080 or J112_05160 or J112_05165

42. 5-Phospho-D-ribosylamine:glycine ligase (ADP-forming) (MNXR4421_i), EC 6.3.4.13
   H(+) + N(1)-(5-phospho-D-ribosyl)glycinamide(1-) + ADP + phosphate <=> glycine + ATP + 5-phosphonato-D-ribosylaminium(1-)  (intracellular)
   Genes: J112_04150

43. 5'-Inosinate phosphoribohydrolase (MNXR56494_i), EC 3.2.2.12
   hypoxanthine + D-ribose 5-phosphate <=> IMP(2-) + H2O  (intracellular)
   Genes: J112_19485

44. XMP:pyrophosphate phosphoribosyltransferase (MNXR56050_i), EC 2.4.2.22, 2.4.2.8
   9H-xanthine + 5-phosphoribosyl diphosphate <=> diphosphate(3-) + 5'-xanthylate(2-)  (intracellular)
   Genes: J112_19485

45. GMP:diphosphate 5-phospho-alpha-D-ribosyltransferase (MNXR55611_i), EC 2.4.2.22, 2.4.2.7, 2.4.2.8
   guanine + 5-phosphoribosyl diphosphate <=> diphosphate(3-) + GMP(3-)  (intracellular)
   Genes: J112_19485 or J112_13860

46. GTP diphosphohydrolase (diphosphate-forming) (MNXR3897_i), EC 3.5.4.25, 3.6.1.19, 3.6.1.55, 3.6.1.8, 3.6.1.9
   H2O + GTP <=> H(+) + diphosphate(3-) + GMP(3-)  (intracellular)
   Genes: J112_05505 or J112_07230

47. ATP:sulfate adenylyltransferase (MNXR4764_i), EC 2.7.7.4
   H(+) + ATP + sulfate <=> diphosphate(3-) + adenosine 5'-phosphosulfate  (intracellular)
   Genes: J112_06920 or J112_06925

48. ATP:adenylylsulfate 3'-phosphotransferase (MNXR513_i), EC 2.7.1.25
   H(+) + 3'-phosphoadenosine-5'-phosphosulfate + ADP <=> adenosine 5'-phosphosulfate + ATP  (intracellular)
   Genes: J112_06925 or J112_11415

49. XTP pyrophosphohydrolase (MNXR3896_i), EC 3.6.1.-, 3.6.1.19
   H(+) + diphosphate(3-) + 5'-xanthylate(2-) <=> XTP(3-) + H2O  (intracellular)
   Genes: J112_05505 or J112_07230

50. 2'-Deoxyinosine-5'-triphosphate pyrophosphohydrolase (MNXR55792_i), EC 3.6.1.-, 3.6.1.19
   dITP + H2O <=> H(+) + diphosphate(3-) + dIMP  (intracellular)
   Genes: J112_05505 or J112_07230

51. 1-(5'-Phosphoribosyl)-5-amino-4-imidazolecarboxamide:pyrophosphate phosphoribosyltransferase (MNXR54985_i), EC 2.4.2.7
   5-phosphoribosyl diphosphate + 5-amino-4-imidazolecarboxyamide <=> diphosphate(3-) + 5-amino-1-(5-phospho-D-ribosyl)imidazole-4-carboxamide(2-)  (intracellular)
   Genes: J112_13860

52. 1-(5'-Phosphoribosyl)-5-amino-4-(N-succinocarboxamide)-imidazole AMP-lyase (MNXR515_i), EC 4.3.2.2
   (2S)-2-[5-amino-1-(5-O-phosphonato-beta-D-ribosyl)imidazole-4-carboxamido]succinate <=> 5-amino-1-(5-phospho-D-ribosyl)imidazole-4-carboxamide(2-) + fumarate(2-)  (intracellular)
   Genes: J112_04175

53. ATP:GDP phosphotransferase (MNXR55757_i), EC 2.7.4.6, 2.7.4.8
   H(+) + GTP + ADP <=> ATP + GDP(2-)  (intracellular)
   Genes: J112_13135 or J112_08655

54. ATP:D-ribose-5-phosphate diphosphotransferase (MNXR55861_i), EC 2.7.6.1
   H(+) + AMP + 5-phosphoribosyl diphosphate <=> ATP + D-ribose 5-phosphate  (intracellular)
   Genes: J112_05485

55. D-Ribose 1,5-phosphomutase (MNXR55844_i), EC 5.4.2.2, 5.4.2.7
   alpha-D-ribose 1-phosphate(2-) <=> D-ribose 5-phosphate  (intracellular)
   Genes: J112_16435

56. ADP-ribose ribophosphohydrolase (MNXR54983_i), EC 3.6.1.-, 3.6.1.13, 3.6.1.21, 3.6.1.53
   H2O + ADP-D-ribose <=> 2 H(+) + AMP + D-ribose 5-phosphate  (intracellular)
   Genes: J112_09070

57. 1-(5-Phosphoribosyl)-5-amino-4-carboxyimidazole:L-aspartate ligase (ADP-forming) (MNXR4425_i), EC 6.3.2.6
   H(+) + (2S)-2-[5-amino-1-(5-O-phosphonato-beta-D-ribosyl)imidazole-4-carboxamido]succinate + ADP + phosphate <=> ATP + L-aspartate(1-) + 5-amino-1-(5-phosphonato-D-ribosyl)imidazole-4-carboxylate  (intracellular)
   Genes: J112_04190

58. 5-carboxyamino-1-(5-phospho-D-ribosyl)imidazole carboxymutase (MNXR591_i), EC 5.4.99.18
   5-amino-1-(5-phosphonato-D-ribosyl)imidazole-4-carboxylate <=> 5-carboxylatoamino-1-(5-O-phosphonato-D-ribosyl)imidazole(3-)  (intracellular)
   Genes: J112_17605

59. ATP:ADP phosphatransferase (MNXR883_i), EC 2.4.2.12, 2.7.4.6, 3.6.4.10
   ATP + ADP <=> ATP + ADP  (intracellular)
   Genes: J112_13135 or J112_08655

60. ATP:AMP phosphotransferase (MNXR479_i), EC 2.7.4.3
   AMP + ATP <=> 2 ADP  (intracellular)
   Genes: J112_03915

61. ATP:adenosine 5'-phosphotransferase (MNXR486_i), EC 2.7.1.20, 2.7.1.74
   H(+) + AMP + ADP <=> adenosine + ATP  (intracellular)
   Genes: J112_11810

62. Adenosine:phosphate alpha-D-ribosyltransferase (MNXR4522_i), EC 2.4.2.1, 2.4.2.28
   adenosine + phosphate <=> adenine + alpha-D-ribose 1-phosphate(2-)  (intracellular)
   Genes: J112_17765

63. Deoxyadenosine:orthophosphate ribosyltransferase (MNXR4523_i), EC 2.4.2.1, 2.4.2.4
   adenine + 2-deoxy-alpha-D-ribose 1-phosphate(2-) <=> 2'-deoxyadenosine + phosphate  (intracellular)
   Genes: J112_17765

64. Adenosine ribohydrolase (MNXR56080_i), EC 3.2.2.1, 3.2.2.7, 3.2.2.8
   H2O + adenosine <=> adenine + beta-D-ribose  (intracellular)
   Genes: J112_17765

65. Xanthosine:orthophosphate ribosyltransferase (MNXR4528_i), EC 2.4.2.-, 2.4.2.1
   9H-xanthine + alpha-D-ribose 1-phosphate(2-) <=> xanthosine + phosphate  (intracellular)
   Genes: J112_17765

66. guanosine:phosphate alpha-D-ribosyltransferase (MNXR4524_i), EC 2.4.2.1, 2.4.2.15
   guanine + alpha-D-ribose 1-phosphate(2-) <=> guanosine + phosphate  (intracellular)
   Genes: J112_17765

67. Adenosine 5'-monophosphate phosphohydrolase (MNXR3880_i), EC 3.1.3.1, 3.1.3.2, 3.1.3.31, 3.1.3.5, 3.1.3.6, 3.6.1.11, 3.6.1.5, 3.6.1.9
   adenosine + phosphate <=> AMP + H2O  (intracellular)
   Genes: J112_11810

68. ATP:IDP phosphotransferase (MNXR55766_i), EC 2.7.4.6
   H(+) + ATP + IDP <=> ITP(3-) + ADP  (intracellular)
   Genes: J112_13135

69. guanosine 3'-diphosphate 5'-triphosphate 5'-phosphohydrolase (MNXR55609_i), EC 3.6.1.11, 3.6.1.40
   2 H(+) + guanosine 3',5'-bis(diphosphate) + phosphate <=> H(+) + guanosine 3'-diphosphate 5'-triphosphate + H2O  (intracellular)
   Genes: J112_02645 or J112_05530

70. ATP:GTP 3'-diphosphotransferase (MNXR55610_i), EC 2.7.6.5
   H(+) + AMP + guanosine 3'-diphosphate 5'-triphosphate <=> ATP + GTP  (intracellular)
   Genes: J112_13855

71. ATP:dIDP phosphotransferase (MNXR55758_i), EC 2.7.4.6
   dIDP + ATP <=> dITP + ADP  (intracellular)
   Genes: J112_13135

Genes: J112_08655, J112_13135, J112_05485, J112_16435, J112_01265, J112_03055, J112_10555, J112_16330, J112_16345, J112_04340, J112_04150, J112_02080, J112_05160, J112_05165, J112_04345, J112_04175, J112_04190, J112_14900, J112_03570, J112_03575, J112_07490, J112_18600, J112_00010, J112_08300, J112_08715, J112_11755, J112_12945, J112_19590, J112_19945, J112_19995, J112_03915, J112_01920, J112_11810, J112_13860, J112_17805, J112_17765, J112_09830, J112_18345, J112_18275, J112_19485, J112_07485, J112_09855, J112_09860, J112_09865, J112_02645, J112_05530, J112_13855, J112_06920, J112_06925, J112_11415, J112_04235, J112_04240, J112_04315, J112_05505, J112_07230, J112_12575, J112_09070, J112_17610, J112_17605